Cardiolipin Biosynthesis CL(11:0/14:0/i-17:0/a-25:0) (PW185938)

Organism: Homo sapiens
Category: Metabolic

Reactions among these elements:
1. Dihydroxyacetone phosphate + NADH => Glycerol 3-phosphate + NAD; catalysed by Glycerol-3-phosphate dehydrogenase [NAD(+)], cytoplasmic (GPD1)

Proteins:
Glycerol-3-phosphate dehydrogenase [NAD(+)], cytoplasmic (GPD1, P21695); 1-Acyl-sn-glycerol-3-phosphate acyltransferase epsilon (AGPAT5, Q9NUQ2); Phosphatidate cytidylyltransferase 2 (CDS2, O95674); CDP-diacylglycerol--glycerol-3-phosphate 3-phosphatidyltransferase, mitochondrial (PGS1, Q32NB8); Phosphatidylglycerophosphatase and protein-tyrosine phosphatase 1 (PTPMT1, Q8WUK0); Cardiolipin synthase (CRLS1, Q9UJA2); Glycerol-3-phosphate acyltransferase

Genes in the diagram:
GPAM

Metabolites:
CDP-DG(i-17:0/a-25:0); Coenzyme A; Cytidine monophosphate; Cytidine triphosphate; Dihydroxyacetone phosphate; Glycerol 3-phosphate; Hydrogen Ion; NAD; NADH; PG(16:0/16:0); Phosphate; Pyrophosphate; Tetradecanoyl-CoA ; Undecanoyl-CoA; Water

Summary:
Cardiolipin (CL) is an important component of the inner mitochondrial membrane where it constitutes about 20% of the total lipid composition. It is essential for the optimal function of numerous enzymes that are involved in mitochondrial energy metabolism (Wikipedia). Cardiolipin biosynthesis occurs mainly in the mitochondria, but there also exists an alternative synthesis route for CDP-diacylglycerol that takes place in the endoplasmic reticulum. This second route may supplement this pathway. All membrane-localized enzymes are coloured dark green in the image. First, dihydroxyacetone phosphate (or glycerone phosphate) from glycolysis is used by the cytosolic enzyme glycerol-3-phosphate dehydrogenase [NAD(+)] to synthesize sn-glycerol 3-phosphate. Second, the mitochondrial outer membrane enzyme glycerol-3-phosphate acyltransferase esterifies an acyl-group to the sn-1 position of sn-glycerol 3-phosphate to form 1-acyl-sn-glycerol 3-phosphate (lysophosphatidic acid or LPA). Third, the enzyme 1-acyl-sn-glycerol-3-phosphate acyltransferase converts LPA into phosphatidic acid (PA or 1,2-diacyl-sn-glycerol 3-phosphate) by esterifying an acyl-group to the sn-2 position of the glycerol backbone. PA is then transferred to the inner mitochondrial membrane to continue cardiolipin synthesis. Fourth, magnesium-dependent phosphatidate cytidylyltransferase catalyzes the conversion of PA into CDP-diacylglycerol. Fifth, CDP-diacylglycerol--glycerol-3-phosphate 3-phosphatidyltransferase synthesizes phosphatidylglycerophosphate (PGP). Sixth, phosphatidylglycerophosphatase and protein-tyrosine phosphatase dephosphorylates PGP to form phosphatidylglycerol (PG). Last, cardiolipin synthase catalyzes the synthesis of cardiolipin by transferring a phosphatidyl group from a second CDP-diacylglycerol to PG. It requires a divalent metal cation cofactor.

References:
PMID 16678169, PMID 21173190, PMID 22409430, PMID 18238778